# Carbon metabolism - Mycoplasma seminis
KEGG pathway mses01200
Organism: Mycoplasma seminis (Prokaryotes > Bacteria > Mycoplasmatota > Mycoplasma)
Projected from a reference pathway through KEGG orthologs, so not all of it need apply to this organism.
Class: Pathway map

Carbon metabolism is the most basic aspect of life. This map presents an overall view of central carbon metabolism, where the number of carbons is shown for each compound denoted by a circle, excluding a cofactor (CoA, CoM, THF, or THMPT) that is replaced by an asterisk. The map contains carbon utilization pathways of glycolysis (map00010), pentose phosphate pathway (map00030), and citrate cycle (map00020), and six known carbon fixation pathways (map00710 and map00720) as well as some pathways of methane metabolism (map00680). The six carbon fixation pathways are: (1) reductive pentose phosphate cycle (Calvin cycle) in plants and cyanobacteria that perform oxygenic photosynthesis, (2) reductive citrate cycle in photosynthetic green sulfur bacteria and some chemolithoautotrophs, (3) 3-hydroxypropionate bi-cycle in photosynthetic green nonsulfur bacteria, two variants of 4-hydroxybutyrate pathways in Crenarchaeota called (4) hydroxypropionate-hydroxybutyrate cycle and (5) dicarboxylate-hydroxybutyrate cycle, and (6) reductive acetyl-CoA pathway in methanogenic bacteria.

Glycolysis, core module involving three-carbon compounds (module M00002, complete in this genome):
(1) Glycerone phosphate <=> D-Glyceraldehyde 3-phosphate. D-Glyceraldehyde 3-phosphate <=> Glycerone phosphate (R01015, EC 5.3.1.1). Catalysed by triosephosphate isomerase (TIM): tpiA (Q8852_03390).
(2) D-Glyceraldehyde 3-phosphate <=> 3-Phospho-D-glyceroyl phosphate. D-Glyceraldehyde 3-phosphate + Orthophosphate + NAD+ <=> 3-Phospho-D-glyceroyl phosphate + NADH + H+ (R01061, EC 1.2.1.12). Catalysed by glyceraldehyde 3-phosphate dehydrogenase (phosphorylating): gap (Q8852_01835).
(3) 3-Phospho-D-glyceroyl phosphate <=> 3-Phospho-D-glycerate. ATP + 3-Phospho-D-glycerate <=> ADP + 3-Phospho-D-glyceroyl phosphate (R01512, EC 2.7.2.3). Catalysed by phosphoglycerate kinase: Q8852_01710.
(4) 3-Phospho-D-glycerate <=> 2-Phospho-D-glycerate. 2-Phospho-D-glycerate <=> 3-Phospho-D-glycerate (R01518, EC 5.4.2.12). Catalysed by 2,3-bisphosphoglycerate-independent phosphoglycerate mutase: gpmI (Q8852_02570).
(5) 2-Phospho-D-glycerate <=> Phosphoenolpyruvate. 2-Phospho-D-glycerate <=> Phosphoenolpyruvate + H2O (R00658, EC 4.2.1.11). Catalysed by enolase 1/2/3: eno (Q8852_00200).
(6) Phosphoenolpyruvate => Pyruvate. ATP + Pyruvate <=> ADP + Phosphoenolpyruvate (R00200, EC 2.7.1.40). Catalysed by pyruvate kinase: pyk (Q8852_04035).

Glycolysis (Embden-Meyerhof pathway), glucose => pyruvate (module M00001, partly present):
(1) alpha-D-Glucose => alpha-D-Glucose 6-phosphate. Reaction R01786 or R02189 or R09085. No gene is listed for this step.
(2) alpha-D-Glucose 6-phosphate <=> D-Fructose 6-phosphate (R13199, EC 5.3.1.9). Catalysed by glucose-6-phosphate isomerase: Q8852_01130, Q8852_01920.
(3) D-Fructose 6-phosphate => D-Fructose 1,6-bisphosphate. Reaction R00756 or R05805. No gene is listed for this step.
(4) D-Fructose 1,6-bisphosphate <=> Glycerone phosphate + D-Glyceraldehyde 3-phosphate (R01068, EC 4.1.2.13). Catalysed by fructose-bisphosphate aldolase, class II: fba (Q8852_00805).
(5) Glycerone phosphate <=> D-Glyceraldehyde 3-phosphate. Reaction R01015 (tpiA), as in step 1 of module M00002.
(6) D-Glyceraldehyde 3-phosphate <=> 3-Phospho-D-glyceroyl phosphate. Reaction R01061 (gap), as in step 2 of module M00002.
(7) 3-Phospho-D-glyceroyl phosphate <=> 3-Phospho-D-glycerate. Reaction R01512 (Q8852_01710), as in step 3 of module M00002.
(8) 3-Phospho-D-glycerate <=> 2-Phospho-D-glycerate. Reaction R01518 (gpmI), as in step 4 of module M00002.
(9) 2-Phospho-D-glycerate <=> Phosphoenolpyruvate. Reaction R00658 (eno), as in step 5 of module M00002.
(10) Phosphoenolpyruvate => Pyruvate. Reaction R00200 (pyk), as in step 6 of module M00002.

Reductive pentose phosphate cycle (Calvin cycle) (module M00165, partly present):
(1) CO2 + D-Ribulose 1,5-bisphosphate => 3-Phospho-D-glycerate. Reaction R00024. No gene is listed for this step.
(2) 3-Phospho-D-glycerate <=> 3-Phospho-D-glyceroyl phosphate. Reaction R01512 (Q8852_01710), as in step 3 of module M00002.
(3) 3-Phospho-D-glyceroyl phosphate <=> D-Glyceraldehyde 3-phosphate. Reaction R01061 (gap), as in step 2 of module M00002.
(4) D-Glyceraldehyde 3-phosphate <=> Glycerone phosphate. Reaction R01015 (tpiA), as in step 1 of module M00002.
(5) D-Glyceraldehyde 3-phosphate + Glycerone phosphate <=> D-Fructose 1,6-bisphosphate. Reaction R01068 (fba), as in step 4 of module M00001.
(6) D-Fructose 1,6-bisphosphate => D-Fructose 6-phosphate. Reaction R00762. No gene is listed for this step.
(7) D-Fructose 6-phosphate + D-Glyceraldehyde 3-phosphate <=> D-Erythrose 4-phosphate + D-Xylulose 5-phosphate. Reaction R01067. No gene is listed for this step.
(8) D-Erythrose 4-phosphate + Glycerone phosphate => Sedoheptulose 1,7-bisphosphate. Sedoheptulose 1,7-bisphosphate <=> Glycerone phosphate + D-Erythrose 4-phosphate (R01829, EC 4.1.2.13). Catalysed by fructose-bisphosphate aldolase, class II: fba.
(9) From the product of step 7: D-Erythrose 4-phosphate + D-Fructose 6-phosphate <=> Sedoheptulose 7-phosphate + D-Glyceraldehyde 3-phosphate. Reaction R08575. No gene is listed for this step.
(10) From the product of step 8: Sedoheptulose 1,7-bisphosphate => Sedoheptulose 7-phosphate. Reaction R01845. No gene is listed for this step.
(11) Sedoheptulose 7-phosphate + D-Glyceraldehyde 3-phosphate <=> D-Ribose 5-phosphate + D-Xylulose 5-phosphate. Reaction R01641. No gene is listed for this step.
(12) D-Ribose 5-phosphate <=> D-Ribulose 5-phosphate (R01056, EC 5.3.1.6). Catalysed by ribose 5-phosphate isomerase B: Q8852_01070.
(13) From the product of step 11: D-Xylulose 5-phosphate <=> D-Ribulose 5-phosphate. D-Ribulose 5-phosphate <=> D-Xylulose 5-phosphate (R01529, EC 5.1.3.1). Catalysed by ribulose-phosphate 3-epimerase: Q8852_03845.
(14) D-Ribulose 5-phosphate => D-Ribulose 1,5-bisphosphate. Reaction R01523. No gene is listed for this step.

Further reactions:
* Glycine => L-Serine. 5,10-Methylenetetrahydrofolate + Glycine + H2O <=> Tetrahydrofolate + L-Serine (R00945, EC 2.1.2.1). Catalysed by glycine hydroxymethyltransferase: glyA (Q8852_01985).
* Acetate <=> Acetyl phosphate. ATP + Acetate <=> ADP + Acetyl phosphate (R00315, EC 2.7.2.1). Catalysed by acetate kinase: Q8852_04055.
* 10-Formyltetrahydrofolate => 5,10-Methenyltetrahydrofolate. 5,10-Methenyltetrahydrofolate + H2O <=> 10-Formyltetrahydrofolate + H+ (R01655, EC 3.5.4.9). Catalysed by methylenetetrahydrofolate dehydrogenase (NADP+) / methenyltetrahydrofolate cyclohydrolase: Q8852_00740.
* 5,10-Methenyltetrahydrofolate => 5,10-Methylenetetrahydrofolate. 5,10-Methylenetetrahydrofolate + NADP+ <=> 5,10-Methenyltetrahydrofolate + NADPH (R01220, EC 1.5.1.5). Catalysed by methylenetetrahydrofolate dehydrogenase (NADP+) / methenyltetrahydrofolate cyclohydrolase: Q8852_00740.
* D-Ribose 5-phosphate <=> 5-Phospho-alpha-D-ribose 1-diphosphate. ATP + D-Ribose 5-phosphate <=> AMP + 5-Phospho-alpha-D-ribose 1-diphosphate (R01049, EC 2.7.6.1). Catalysed by ribose-phosphate pyrophosphokinase: Q8852_03730.
* alpha-D-Glucose 6-phosphate <=> beta-D-Fructose 6-phosphate (R02740, EC 5.3.1.9). Catalysed by glucose-6-phosphate isomerase: Q8852_01130, Q8852_01920.

Modules complete in this genome:
* Glycolysis, core module involving three-carbon compounds (M00002)
* PRPP biosynthesis, ribose-5P => PRPP (M00005)
